Homologous recombination - Klebsiella pneumoniae 30660/NJST258_1
KEGG pathway kpa03440
Organism: Klebsiella pneumoniae 30660/NJST258_1 (Prokaryotes > Bacteria > Enterobacteria > Klebsiella)
Genes are placed on KEGG's reference pathway by orthology. The organism may not use every step.
Class: Genetic Information Processing > Replication and repair

Homologous recombination (HR) is essential for the accurate repair of DNA double-strand breaks (DSBs), potentially lethal lesions. HR takes place in the late S-G2 phase of the cell cycle and involves the generation of a single-stranded region of DNA, followed by strand invasion, formation of a Holliday junction, DNA synthesis using the intact strand as a template, branch migration and resolution. It is investigated that RecA/Rad51 family proteins play a central role. The breast cancer susceptibility protein Brca2 and the RecQ helicase BLM (Bloom syndrome mutated) are tumor suppressors that maintain genome integrity, at least in part, through HR.

Genes:
- KPNJ1_00914: Single-stranded-DNA-specific exonuclease recJ [K07462; EC 3.1.-.-]
- KPNJ1_05143: Single-strand DNA binding protein [K03111]
- KPNJ1_05700: Single-strand DNA binding protein [K03111]
- KPNJ1_00003: DNA replication and repair protein recF [K03629]
- KPNJ1_01390: DNA repair protein recO [K03584]
- KPNJ1_04235: Recombination protein recR [K06187]
- KPNJ1_01215: RecA protein [K03553]
- KPNJ1_05432: DNA polymerase I [K02335; EC 2.7.7.7]
- KPNJ1_02044: Holliday junction DNA helicase ruvA [K03550]
- KPNJ1_02045: Holliday junction DNA helicase ruvB [K03551; EC 5.6.2.4]
- KPNJ1_02043: Crossover junction endodeoxyribonuclease ruvC [K01159; EC 3.1.21.10]
- KPNJ1_00114: ATP-dependent DNA helicase recG [K03655; EC 5.6.2.4]
- KPNJ1_01015: Exodeoxyribonuclease V beta chain [K03582; EC 3.1.11.5]
- KPNJ1_01013: Exodeoxyribonuclease V gamma chain [K03583; EC 3.1.11.5]
- KPNJ1_01016: Exodeoxyribonuclease V alpha chain [K03581; EC 3.1.11.5]
- KPNJ1_04523: DNA polymerase III alpha subunit [K02337; EC 2.7.7.7]
- KPNJ1_00002: DNA polymerase III, beta chain [K02338; EC 2.7.7.7]
- KPNJ1_04237: DNA polymerase III subunit gamma/tau [K02343; EC 2.7.7.7]
- KPNJ1_03906: DNA polymerase III, delta subunit [K02340; EC 2.7.7.7]
- KPNJ1_03429: DNA polymerase III, delta' subunit [K02341; EC 2.7.7.7]
- KPNJ1_04489: DNA polymerase III, epsilon chain [K02342; EC 2.7.7.7]
- KPNJ1_05702: DNA polymerase III, theta subunit [K02345; EC 2.7.7.7]
- KPNJ1_02062: DNA polymerase III, theta subunit [K02345; EC 2.7.7.7]
- KPNJ1_04950: DNA polymerase III, chi subunit [K02339; EC 2.7.7.7]
- KPNJ1_04777: DNA polymerase III, psi subunit [K02344; EC 2.7.7.7]
- KPNJ1_05366: Primosomal protein N' [K04066; EC 5.6.2.4]
- KPNJ1_05034: Primosomal replication protein N [K02686]
- KPNJ1_04240: Primosomal replication protein N' [K04067]
- KPNJ1_04792: Primosomal protein I [K02317]
- KPNJ1_01459: Hypothetical protein [K02317]
